One subsystem of allOutput (diCenzo-GC/S_meliloti_pSymA_swapping), a genome-scale metabolic model of an organism or community that the file does not name: 4 reactions and 4 genes.
The model file names no subsystems; reactions are grouped by the subsystem or pathway that their identifiers have in BiGG, VMH, KEGG or MetaCyc, so a group may be only a fragment of its pathway.

- PPi + Biotinyl-5-AMP <-> BIOT + H+ + ATP in the cytosol. Biotin:CoA ligase (AMP-forming) (EC 6.2.1.11, 6.3.4.10, 6.3.4.11), encoded by Annotated_BL225C.CDS.8046.
- H+ + L-Alanine + Pimeloyl-CoA -> CoA + CO2 + 8-Amino-7-oxononanoate in the cytosol. 6-Carboxyhexanoyl-CoA:L-alanine C-carboxyhexanoyltransferase (EC 2.3.1.47), encoded by Annotated_BL225C.CDS.7343.
- 8-Amino-7-oxononanoate + S-Adenosyl-L-methionine <-> S-Adenosyl-4-methylthio-2-oxobutanoate + 7-8-Diaminononanoate in the cytosol. S-Adenosyl-L-methionine:8-amino-7-oxononanoate aminotransferase (EC 2.6.1.62), encoded by Annotated_BL225C.CDS.13006 or Annotated_BL225C.CDS.10624.
- Biotinyl-5-AMP -> Holo-[carboxylase] + AMP in the cytosol. Biotinyl-5'-AMP:apo-[carboxylase] ligase (AMP-forming) (EC 6.3.4.10, 6.3.4.11, 6.3.4.15), encoded by Annotated_BL225C.CDS.8046.

Subsystem: Biotin metabolism